One subsystem of Path2Models BMID000000141361, a genome-scale metabolic model of Escherichia fergusonii (strain ATCC 35469 / DSM 13698 / CDC 0568-73): 31 reactions and 65 genes.
The model assigns no subsystems; reactions are grouped by the KEGG pathway of their KEGG reaction, so a group may be only a fragment of its pathway. Arrows are two-way because the pipeline did not curate directions.

- D-fructofuranose 1,6-bisphosphate(4-) <-> D-glyceraldehyde 3-phosphate + glycerone phosphate in the intracellular. D-fructose-1,6-bisphosphate D-glyceraldehyde-3-phosphate-lyase (glycerone-phosphate-forming) (EC 4.1.2.13), encoded by EFER_2182 or EFER_2857 or MetaCyc_GJJM_1551_MONOMER or MetaCyc_GJJM_3487_MONOMER or MetaCyc_GJJM_2178_MONOMER or MetaCyc_GJJM_2865_MONOMER.
- glycerone phosphate <-> D-glyceraldehyde 3-phosphate in the intracellular. D-glyceraldehyde-3-phosphate aldose-ketose-isomerase (EC 5.3.1.1), encoded by EFER_0431 or EFER_3854 or MetaCyc_GJJM_429_MONOMER or MetaCyc_GJJM_3852_MONOMER.
- D-glyceraldehyde + glycerone phosphate <-> D-fructofuranose 1-phosphate(2-) in the intracellular. D-Fructose 1-phosphate D-glyceraldehyde-3-phosphate-lyase (EC 4.1.2.13), encoded by EFER_2182 or EFER_2857 or MetaCyc_GJJM_1551_MONOMER or MetaCyc_GJJM_2178_MONOMER or MetaCyc_GJJM_2865_MONOMER.
- 2 H(+) + Protein histidine + D-fructofuranose 1-phosphate(2-) <-> beta-D-fructofuranose + Protein N(pi)-phospho-L-histidine in the intracellular. Protein-N(pai)-phosphohistidine:sugar N(pai)-phosphotransferase (EC 2.7.1.69), encoded by EFER_2254 or EFER_2256.
- 2 H(+) + Protein histidine + D-sorbitol-6-phosphate <-> D-mannitol + Protein N(pi)-phospho-L-histidine in the intracellular. Protein-N(pai)-phosphohistidine:sugar N(pai)-phosphotransferase (EC 2.7.1.69), encoded by EFER_2864 or EFER_2865 or EFER_3590.
- 2 H(+) + D-mannopyranose 6-phosphate(2-) + Protein histidine <-> D-mannopyranose + Protein N(pi)-phospho-L-histidine in the intracellular. Protein-N(pai)-phosphohistidine:sugar N(pai)-phosphotransferase (EC 2.7.1.69), encoded by EFER_1257 or EFER_1258 or EFER_1259.
- 2 H(+) + Protein histidine + L-sorbose 1-phosphate <-> L-sorbopyranose + Protein N(pi)-phospho-L-histidine in the intracellular. Protein-N(pai)-phosphohistidine:sugar N(pai)-phosphotransferase (EC 2.7.1.69), encoded by EFER_4078 or EFER_4079 or EFER_4080 or EFER_4081.
- H(+) + D-mannopyranose 6-phosphate(2-) + ADP <-> D-mannopyranose + ATP in the intracellular. ATP:D-mannose 6-phosphotransferase (EC 2.7.1.1, 2.7.1.7), encoded by EFER_1257 or EFER_1258 or EFER_1259.
- H(+) + NADH(2-) + beta-D-fructofuranose <-> D-mannitol + NAD(+) in the intracellular. D-Mannitol:NAD+ 2-oxidoreductase (EC 1.1.1.11, 1.1.1.67), encoded by EFER_2176.
- H(+) + NADH(2-) + beta-D-fructofuranose 6-phosphate(2-) <-> NAD(+) + D-sorbitol-6-phosphate in the intracellular. D-Mannitol-1-phosphate:NAD+ 5-oxidoreductase (EC 1.1.1.140, 1.1.1.17), encoded by EFER_3591 or MetaCyc_GJJM_4073_MONOMER.
- H(+) + NADH(2-) + beta-D-fructofuranose 6-phosphate(2-) <-> D-glucitol 6-phosphate + NAD(+) in the intracellular. D-sorbitol-6-phosphate:NAD 2-oxidoreductase (EC 1.1.1.140), encoded by EFER_4082.
- H(+) + NADPH + L-sorbose 1-phosphate <-> D-glucitol 6-phosphate + NADP(+) in the intracellular. R03234 (EC 1.1.1.-), encoded by EFER_2666.
- H(+) + GDP-4-dehydro-6-deoxy-alpha-D-mannose(2-) + NADPH <-> GDP-beta-L-fucose(2-) + NADP(+) in the intracellular. GDP-L-fucose:NADP+ 4-oxidoreductase (3,5-epimerizing) (EC 1.1.1.271), encoded by EFER_2136 or MetaCyc_GJJM_2110_MONOMER or MetaCyc_GJJM_2129_MONOMER.
- alpha-D-glucose <-> beta-D-fructofuranose in the intracellular. alpha-D-Glucose aldose-ketose-isomerase (EC 5.3.1.5), encoded by EFER_3566.
- H(+) + ADP + beta-D-fructofuranose 6-phosphate(2-) <-> beta-D-fructofuranose + ATP in the intracellular. ATP:D-fructose 6-phosphotransferase (EC 2.7.1.1, 2.7.1.4), encoded by EFER_2630 or MetaCyc_GJJM_2633_MONOMER.
- H(+) + ADP + D-fructofuranose 1-phosphate(2-) <-> beta-D-fructofuranose + ATP in the intracellular. ATP:D-fructose 1-phosphotransferase (EC 2.7.1.3), encoded by EFER_2254 or EFER_2256.
- H(+) + D-fructofuranose 1,6-bisphosphate(4-) + ADP <-> ATP + D-fructofuranose 1-phosphate(2-) in the intracellular. ATP:D-fructose-1-phosphate 6-phosphotransferase (EC 2.7.1.56), encoded by EFER_2255 or MetaCyc_GJJM_2249_MONOMER.
- (S)-lactaldehyde + glycerone phosphate <-> L-rhamnulose 1-phosphate(2-) in the intracellular. L-Rhamnulose-1-phosphate lactaldehyde-lyase (EC 4.1.2.19), encoded by EFER_3869 or MetaCyc_GJJM_3867_MONOMER.
- H(+) + L-rhamnulose 1-phosphate(2-) + ADP <-> L-rhamnulose + ATP in the intracellular. ATP:L-rhamnulose 1-phosphotransferase (EC 2.7.1.5), encoded by EFER_3867 or MetaCyc_GJJM_3865_MONOMER.
- L-rhamnulose <-> L-rhamnopyranose in the intracellular. L-Rhamnose ketol-isomerase (EC 5.3.1.14), encoded by EFER_3868 or MetaCyc_GJJM_3866_MONOMER.
- L-rhamnofuranose <-> L-rhamnopyranose in the intracellular. R02438, no gene assigned.
- H(+) + D-fructofuranose 1,6-bisphosphate(4-) + ADP <-> ATP + beta-D-fructofuranose 6-phosphate(2-) in the intracellular. ATP:D-fructose-6-phosphate 1-phosphotransferase (EC 2.7.1.11), encoded by EFER_1345 or EFER_3857 or EFER_3848 or EFER_4310 or MetaCyc_GJJM_1336_MONOMER or MetaCyc_GJJM_3855_MONOMER.
- H2O + D-fructofuranose 1,6-bisphosphate(4-) <-> beta-D-fructofuranose 6-phosphate(2-) + phosphate in the intracellular. D-Fructose-1,6-bisphosphate 1-phosphohydrolase (EC 3.1.3.11), encoded by EFER_3848 or EFER_4310 or EFER_1345 or EFER_3857 or MetaCyc_GJJM_3846_MONOMER or MetaCyc_GJJM_4302_MONOMER.
- beta-D-fructofuranose 6-phosphate(2-) <-> D-mannopyranose 6-phosphate(2-) in the intracellular. D-mannose-6-phosphate aldose-ketose-isomerase (EC 5.3.1.8), encoded by EFER_1424 or MetaCyc_GJJM_1418_MONOMER.
- alpha-D-mannose 1-phosphate(2-) <-> D-mannopyranose 6-phosphate(2-) in the intracellular. D-mannose 6-phosphate 1,6-phosphomutase (EC 5.4.2.8), encoded by EFER_2114 or EFER_2132 or MetaCyc_GJJM_2108_MONOMER or MetaCyc_GJJM_2126_MONOMER.
- H(+) + D-fructofuranose 1,6-bisphosphate(4-) + phosphate <-> diphosphate(3-) + beta-D-fructofuranose 6-phosphate(2-) in the intracellular. diphosphate:D-fructose-6-phosphate 1-phosphotransferase (EC 2.7.1.90), encoded by EFER_1345 or EFER_3848 or EFER_3857 or EFER_4310.
- H(+) + GTP + alpha-D-mannose 1-phosphate(2-) <-> diphosphate(3-) + GDP-alpha-D-mannose in the intracellular. GTP:alpha-D-mannose-1-phosphate guanylyltransferase (EC 2.7.7.13), encoded by EFER_2115 or EFER_2133 or MetaCyc_GJJM_2127_MONOMER.
- H2O + GDP-4-dehydro-6-deoxy-alpha-D-mannose(2-) <-> GDP-alpha-D-mannose in the intracellular. GDP-mannose 4,6-hydro-lyase (GDP-4-dehydro-6-deoxy-D-mannose-forming) (EC 4.2.1.47), encoded by EFER_2118 or EFER_2137 or MetaCyc_GJJM_2112_MONOMER or MetaCyc_GJJM_2131_MONOMER.
- H(+) + GDP-alpha-D-mannose + phosphate <-> H(+) + GDP(2-) + alpha-D-mannose 1-phosphate(2-) in the intracellular. GDP:D-mannose-1-phosphate guanylyltransferase (EC 2.7.7.22), encoded by EFER_2115 or EFER_2133 or MetaCyc_GJJM_2109_MONOMER or MetaCyc_GJJM_2127_MONOMER.
- H(+) + 2-(alpha-D-mannosyl)-3-phosphonatoglycerate(3-) + GDP(2-) <-> H(+) + 3-phospho-D-glycerate + GDP-alpha-D-mannose in the intracellular. GDP-mannose:3-phosphoglycerate 3-a-D-mannosyltransferase (EC 2.4.1.217), no gene assigned.
- 2-(alpha-D-mannosyl)-D-glycerate + phosphate <-> 2-(alpha-D-mannosyl)-3-phosphonatoglycerate(3-) + H2O in the intracellular. alpha-D-mannosyl-3-phosphoglycerate phosphohydrolase (EC 3.1.3.70), encoded by EFER_1939 or MetaCyc_GJJM_1932_MONOMER.

Subsystem: Fructose and mannose metabolism